One subsystem of Pseudomonas_aeruginosa_W60856_SEED_model (liaochen1988/Source_code_for_Pseudomonas_Metabolomics_Paper), a genome-scale metabolic model of Pseudomonas aeruginosa: 10 reactions and 14 genes.
The model file names no subsystems; reactions are grouped by the subsystem or pathway that their identifiers have in BiGG, VMH, KEGG or MetaCyc, so a group may be only a fragment of its pathway.

reaction | equation | compartment | EC | gene rule | PMID
ATP:D-fructose-1-phosphate 6-phosphotransferase | ATP + D-fructose-1-phosphate ⇌ ADP + H+ + D-fructose-1,6-bisphosphate | cytosol_0 | 2.7.1.56 | fig|287.6620.peg.1992 and unknown gene | -
ATP:6-deoxy-L-galactose 1-phosphotransferase | ATP + L-Fucose ⇌ ADP + H+ + L-Fucose 1-phosphate | cytosol_0 | 2.7.1.52 | fig|287.6620.peg.1992 | -
D-Fructose 1-phosphate D-glyceraldehyde-3-phosphate-lyase | D-fructose-1-phosphate ⇌ Glycerone-phosphate + D-Glyceraldehyde | cytosol_0 | 4.1.2.13 | fig|287.6620.peg.596 | -
L-Rhamnulose-1-phosphate lactaldehyde-lyase | L-Rhamnulose 1-phosphate ⇌ Glycerone-phosphate + L-Lactaldehyde | cytosol_0 | 4.1.2.19 | fig|287.6620.peg.1934 or fig|287.6620.peg.3147 | -
ATP:D-glyceraldehyde 3-phosphotransferase | ATP + D-Glyceraldehyde ⇌ ADP + H+ + Glyceraldehyde3-phosphate | cytosol_0 | 2.7.1.28 | fig|287.6620.peg.4907 | -
D-Mannitol:NAD+ 2-oxidoreductase | NAD + D-Mannitol ⇌ NADH + H+ + D-Fructose | cytosol_0 | 1.1.1.11, 1.1.1.124, 1.1.1.138 | fig|287.6620.peg.3506 | -
D-Mannose 6-phosphate 1,6-phosphomutase | D-mannose-6-phosphate ⇌ D-Mannose1-phosphate | cytosol_0 | 5.4.2.8 | fig|287.6620.peg.2721 or fig|287.6620.peg.6252 | -
GTP:alpha-D-mannose-1-phosphate guanylyltransferase | GTP + D-Mannose1-phosphate ⇌ PPi + GDP-mannose | cytosol_0 | 2.7.7.13 | (fig|287.6620.peg.3623 or fig|287.6620.peg.2002 or fig|287.6620.peg.6389) or (fig|287.6620.peg.3623 or fig|287.6620.peg.6389 or fig|287.6620.peg.2002) | -
GDP mannose 4 6 hydro lyase GDP 4 dehydro 6 deoxy D mannose forming | GDP-mannose → H2O + GDP-4-dehydro-D-rhamnose | cytosol_0 | 4.2.1.47 | fig|287.6620.peg.6391 or fig|287.6620.peg.6390 | -
GDP-D-mannose:NAD+ 6-oxidoreductase | H2O + 2 NAD + GDP-mannose ⇌ 2 NADH + 3 H+ + GDP-D-mannuronate | cytosol_0 | 1.1.1.132 | fig|287.6620.peg.2014 or fig|287.6620.peg.2014 | -

Subsystem: Fructose and mannose metabolism